638849.22 (emmamglass/ProbioticsAndWomensHealth): Reactions with no subsystem
Organism: Pyramidobacter piscolens
87 reactions and 103 genes.
Gene identifiers with a prefix, such as agv:OJF2_64560, appear to be sequence matches in KEGG and can belong to other species.

- (2Z,6Z,10Z,14Z,18Z,22Z,26Z,30Z,34E,38E)-3,7,11,15,19,23,27,31,35,39,43-undecamethyltetratetraconta-2,6,10,14,18,22,26,30,34,38,42-undecaen-1-yl phosphate + UDP-glucose <-> alpha-D-Glucopyranosyl-diphospho-ditrans,octacis-undecaprenol + UMP in the cytosol. UDP-glucose:ditrans,octacis-undecaprenyl-phosphate glucose phosphotransferase (EC 2.7.8.31), encoded by agv:OJF2_64560 or xhy:FZ025_16415.
- NAD + 4-(Phosphonooxy)-threonine -> NADH + CO2 + 3-Amino-2-oxopropyl phosphate in the cytosol. 4-(phosphonooxy)threonine:NAD oxidoreductase (EC 1.1.1.262), encoded by rhj:HZY79_12550.
- Base Q + tRNA guanine <-> tRNA queuine + Guanine in the cytosol. tRNA-guanine:queuine tRNA-ribosyltransferase (EC 2.4.2.29), encoded by cpor:BED41_06010 or dex:HWD60_19000.
- tRNA with a 3' cytidine + CTP <-> tRNA with a 3' CC + PPi + H+ in the cytosol. CTP:tRNA cytidylyltransferase (EC 2.7.7.72), encoded by alv:Alvin_2457 or bpf:BpOF4_02070 or pser:ABRG53_f007 or cpor:BED41_09925.
- ATP + tRNA with a 3' CC <-> tRNA with a 3' CCA end + PPi + H+ in the cytosol. ATP:tRNA adenylyltransferase (EC 2.7.7.72), encoded by alv:Alvin_2457 or bpf:BpOF4_02070 or pser:ABRG53_f007 or cpor:BED41_09925.
- H2O + 2 NAD + L-Histidinol <-> 2 NADH + 3 H+ + L-Histidine in the cytosol. Histidinol dehydrogenase (EC 1.1.1.23), encoded by amic:Ami3637_12605.
- 0.5 L-Isoleucine + 0.5 L-Leucine + 0.05 L-Tryptophan + 0.5 L-Alanine + 0.25 L-Arginine + 0.5 L-Asparagine + 0.5 L-Aspartate + 0.05 L-Cysteine + 0.25 L-Glutamine + 0.5 L-Glutamate + 0.5 Glycine + 0.05 L-Histidine + 0.5 L-Lysine + 0.25 L-Methionine + 0.5 L-Phenylalanine + 0.25 L-Proline + 0.5 L-Serine + 0.5 L-Threonine + 0.25 L-Tyrosine + 0.5 L-Valine + H2O + 20 ATP -> Protein biosynthesis + 20 ADP + 20 Phosphate in the cytosol. Protein biosynthesis, no gene assigned.
- 0.4 Protein biosynthesis + 0.15 RNA transcription + 0.05 DNA replication + 0.05 Lipid + 0.2 Cofactor Pool + 20 H2O + 20 ATP -> Biomass + 20 ADP + 20 Phosphate in the cytosol. Biomass Reaction, no gene assigned.
- Monocarboxylic acid amide + H2O <-> Carboxylic acid + NH3 in the cytosol. Monocarboxylic acid amide amidohydrolase (EC 3.5.1.4), encoded by vei:Veis_0353 or lagg:B0E33_10030 or pfac:PFJ30894_00080 or ccup:BKK81_28165 or mets:DK389_07795.
- H2O + Adenosine 3-5-bisphosphate -> AMP + Phosphate in the cytosol. 3'(2'),5'-BISPHOSPHATE-NUCLEOTIDASE-RXN (EC 3.1.3.7), encoded by dal:Dalk_2742 or aco:Amico_0289 or des:DSOUD_2773 or aco:Amico_0969.
- 2 GTP <-> cdiGMP + 2 PPi + 2 H+ in the cytosol. Pled (EC 2.7.7.65), encoded by age:AA314_04444 or cpaf:C6V80_04745 or kst:KSMBR1_1896 or fsi:Flexsi_2012 or nam:NAMH_0079 or nap:C3L23_05350.
- 5beta-Cholestane-3alpha,7alpha,26-triol + NAD <-> 3alpha,7alpha-Dihydroxy-5beta-cholestan-26-al + NADH + H+ in the cytosol. rxn03282 (EC 1.1.1.1), encoded by tte:TTE0696 or mta:Moth_1911.
- tRNA uridine + C15812 + ATP <-> tRNA containing s2U + C15811 + PPi + AMP in the cytosol. [enzyme]-S-sulfanylcysteine:tRNA-uridine sulfurtransferase(ATP-hydrolysing) (EC 2.8.1.4), encoded by aco:Amico_1043.
- Purine + Ribose 1-phosphate -> Nebularine + Phosphate in the cytosol. Purine-Nucleoside:Phosphate Ribosyltransferase (EC 2.4.2.1), encoded by aco:Amico_1013.
- Adenylylselenate + ATP <-> 3'-Phosphoadenylylselenate + ADP + H+ in the cytosol. ATP:adenylylsulfate 3'-phosphotransferase (EC 2.7.1.25), encoded by pmob:HG718_01310 or brk:CWS35_01960 or rpx:Rpdx1_0803 or smul:SMUL_3088 or star:G3545_22785 or gak:X907_0578.
- Citrate <-> Acetate + Oxaloacetate in the cytosol. Citrate Oxaloacetate-Lyase (Forming Acetate From The Pro-S Carboxymethyl Group Of Citrate) (EC 4.1.3.6), encoded by sbr:SY1_17630 or eac:EAL2_808p05940 or cpor:BED41_02060 or euu:ADJ67_05895 or sbr:SY1_17640 or sbr:SY1_17650 or eac:EAL2_808p05950.
- Citrate (pro-3S)-lyase (thiol form) + ATP + Acetate <-> Citrate (pro-3S)-lyase (acetyl form) + PPi + AMP + H+ in the cytosol. Acetate:citrate-(pro-3S)-lyase(thiol-form) ligase (AMP-forming) (EC 6.2.1.22), encoded by eac:EAL2_808p05970.
- Malonate + Acetyl-ACP + H+ <-> Malonyl-acyl-carrierprotein- + Acetate in the cytosol. acetyl-[acyl-carrier-protein]: malonateS-[acyl-carrier-protein]transferase (EC 2.3.1.187), encoded by pfac:PFJ30894_00496.
- H2S2O3 + O-Acetyl-L-serine + trdrd <-> Acetate + H+ + Sulfite + L-Cysteine + trdox in the cytosol. O3-Acetyl-L-serine acetate-lyase (adding hydrogen sulfide) (EC 2.5.1.47, 2.5.1.49), encoded by tli:Tlie_1732.
- 3 H2O + NADP + H2S <-> NADPH + 5 H+ + Sulfite in the cytosol. Hydrogen Sulfide Nadp Oxidoreductase, encoded by rce:RC1_0467 or rpc:RPC_0660.
- 1,3-Bisphospho-D-glycerate + H2O -> Phosphate + H+ + 3-Phosphoglycerate in the cytosol. Acylphosphatase (EC 3.6.1.7), encoded by pecq:AD017_30410.
- Succinyl-CoA + CO2 + H+ + Reducedferredoxin <-> CoA + 2-Oxoglutarate + Oxidizedferredoxin in the cytosol. 2-oxoglutarate synthase (EC 1.2.7.3), encoded by aco:Amico_0795 or aco:Amico_1018 or phx:KGNDJEFE_00335 or amo:Anamo_0787 or tli:Tlie_0885 or rpx:Rpdx1_4216 or tai:Taci_0964 or aco:Amico_0796 or cpor:BED41_08365 or aco:Amico_1017.
- 2 H+ + 2 Reducedferredoxin <-> 2 Oxidizedferredoxin + H2 in the cytosol. (FeFe)-hydrogenase (EC 1.12.7.2, 1.12.99.-), encoded by tli:Tlie_1202 or tli:Tlie_1201 or tli:Tlie_1203 or dat:HRM2_26580.
- 12 Reduced-ferredoxins + 40 H2O + 40 ATP + N2 <-> 12 Oxidized-ferredoxins + 40 ADP + 40 Phosphate + 2 NH3 + 26 H+ + 3 H2 in the cytosol. rxn41598_c (EC 1.18.6.2), no gene assigned.
- Cyanoglycoside + H2O <-> Cyanohydrin + D-Glucose in the cytosol. Cyanoglycoside glucohydrolase (EC 3.2.1.21), encoded by now:GBF35_11770.
- 2-Dehydro-D-galactonate + NADP <-> 2,5-diketo-D-gluconate + NADPH + H+ in the cytosol. 2-dehydro-L-idonate:NADP+ 5-oxidoreductase (EC 1.1.1.274), encoded by mmil:sm9_1609.
- [Protein]-L-serine + UDP-N-acetylglucosamine <-> [Protein]-3-O-(N-acetyl-D-glucosaminyl)-L-serine + UDP in the cytosol. UDP-N-acetyl-D-glucosamine:protein-O-beta-N-acetyl-D-glucosaminyl transferase (EC 2.4.1.255), encoded by aba:Acid345_4728.
- Deoxycholoyl-CoA + H2O -> Deoxycholate + CoA + H+ in the cytosol. deoxycholoyl-CoA hydrolase (EC 3.1.2.26), encoded by ag:AAC45415.
- NAD + Dihydrolipoamide <-> Lipoamide + NADH + H+ in the cytosol. Dihydrolipoamide Dehydrogenase (EC 1.8.1.4), encoded by ppsy:AOC04_22970 or aco:Amico_1583 or aco:Amico_1584 or cpro:CPRO_23370.
- H+ + 3-Methyl-2-oxobutanoate + Lipoamide -> S-(2-Methylpropionyl)-dihydrolipoamide + CO2 in the cytosol. 3-Methyl-2-Oxobutanoate:Lipoamide Oxidoreductase(Decarboxylating And Acceptor-2-Methylpropanoylating) (EC 1.2.4.4), encoded by lfb:C1X05_06735 or sta:STHERM_c19760.
- 2-Oxo-3-methylvalerate + H+ + Lipoamide <-> S-(2-Methylbutanoyl)-dihydrolipoamide + CO2 in the cytosol. 2-oxoisovalerate dehydrogenase, putative / 3-methyl-2-oxobutanoate dehydrogenase, putative / branched-chain alpha-keto acid dehydrogenase E1 alpha subunit, putative (EC 1.2.4.4), encoded by lfb:C1X05_06735 or sta:STHERM_c19760.
- Pyruvate + H+ + Lipoamide -> CO2 + S-Acetyldihydrolipoamide in the cytosol. PYRUVATEDECARB-RXN (EC 1.2.4.1), encoded by leo:AMK43_02720 or psac:PSM36_2447 or lwd:JCM16777_0427.
- N-Acetyl-beta-D-glucosamine + ATP <-> 2-acetamido-2-deoxy-1-O-phosphonato-alpha-D-glucopyranose + ADP + H+ in the cytosol. ATP:N-acetyl-D-glucosamine 1-phosphotransferase (EC 2.7.1.162), encoded by mro:MROS_1678 or brn:D1F64_02115.
- D-Glucuronyl-N-acetyl-1,3-beta-D-galactosaminylproteoglycan + UDP-N-acetyl-D-galactosamine <-> N-Acetyl-beta-D-galactosaminyl-1,4-beta-D-glucuronyl-N-acetyl-1,3- beta-D-galactosaminylproteoglycan + UDP in the cytosol. Udp-N-Acetyl-D-Galactosamine:D-Glucuronyl-N-Acetyl-1,3-Beta-D-Galactosaminylproteoglycan Beta-1,4-N-Acetylgalactosaminyltransferase (EC 2.4.1.175), encoded by this:HZT40_01845.
- Se-Methylselenocysteine + (5-L-Glutamyl)-peptide <-> 5-L-Glutamyl-Se-methylselenocysteine + Peptide in the cytosol. (5-L-Glutamyl)-Peptide:Se-Methylselenocysteine 5-Glutamyltransferase (EC 2.3.2.2), encoded by pls:VT03_30085 or tli:Tlie_1762 or afn:Acfer_2041 or ain:Acin_0228.
- Leukotriene C4 + H2O <-> LTD4 + 2-Aminoglutaric acid in the cytosol. gamma-glutamyltranspeptidase family protein (EC 2.3.2.2), encoded by pls:VT03_30085 or tli:Tlie_1762 or afn:Acfer_2041 or ain:Acin_0228.
- 2-Aminoglutaric acid + H+ + L-3-Cyanoalanine -> gamma-Glutamyl-3-aminopropiononitrile + H2O + CO2 in the cytosol. Gamma Glutamyl Beta Aminopropiononitrile Amidohydrolase, encoded by pls:VT03_30085 or tli:Tlie_1762 or afn:Acfer_2041 or ain:Acin_0228.
- H2O + NAD + UDP-glucose -> NADH + 4 H+ + UDPglucuronate in the cytosol. Udp Glucose Nad 6 Oxidoreductase, encoded by erm:EYR00_11880 or eft:M395_04380.
- N-Acetyl-beta-D-galactosaminyl-(1->4)-beta-D- glucuronosylproteoglycan + UDPglucuronate <-> beta-D-Glucuronosyl-(1->3)-N-acetyl-beta-D-galactosaminyl-(1->4)- beta-D-glucuronosylproteoglycan + UDP in the cytosol. Alpha-D-Glucuronate:N-Acetyl-Beta-D-Galactosaminyl-(1->4)-Beta-D-Glucuronosyl-Proteoglycan 3-Beta-Glucuronosyltransferase (EC 2.4.1.226), encoded by this:HZT40_01845.
- N-Acetylmuramoyl-Ala + H2O <-> N-Acetyl-D-muramoate + L-Alanine in the cytosol. N-Acetylmuramoyl-Ala amidohydrolase (EC 3.5.1.28), encoded by pmq:PM3016_6066 or aco:Amico_0292 or bcx:BCA_1108.
- Methanol + H2O2 -> 2 H2O + Formaldehyde in the cytosol. Methanol Hydrogen Peroxide Oxidoreductase (EC 1.11.1.21, 1.11.1.6, 1.11.1.7), encoded by rsa:RSal33209_0845.
- D-Glc-beta-(1->4)-Glc-alpha-1-diphospho-ditrans,octacis-undecaprenol + GDP-mannose <-> D-Man-alpha-(1->3)-D-Glc-beta-(1->4)-D-Glc-alpha-1-diphospho-ditrans,octacis-undecaprenol + GDP in the cytosol. GDP-mannose:D-Glc-beta-(1->4)-Glc-alpha-1-diphospho-ditrans,octacis-undecaprenol 3-alpha-mannosyltransferase (EC 2.4.1.252), encoded by fes:HER31_17020.
- dTDPglucose <-> dTDP-galactose in the cytosol. dTDPglucose 4-epimerase (EC 5.1.3.2), encoded by eft:M395_04340 or ruj:E5Z56_02985 or sox:TM7x_03495.
- Vitamin K + NADH + H+ <-> Reduced Vitamin K + NAD in the cytosol. NADH:(quinone-acceptor) oxidoreductase (EC 1.6.5.2), encoded by fki:FK004_05220 or brd:JL11_12230.
- Starch <-> Dextrin in the cytosol. Alpha-Amylase, Amy3, Putative / 1,4-Alpha-D-Glucan Glucanohydrolase, Putative (EC 3.2.1.1), encoded by dpg:DESPIGER_0837.
- Se-Adenosylselenohomocysteine + H2O <-> Selenohomocysteine + Adenosine in the cytosol. Se-Adenosylselenohomocysteine hydrolase (EC 3.3.1.1), encoded by aco:Amico_1031.
- NADH + 2 H+ + Riboflavin <-> Reduced riboflavin + NAD in the cytosol. Reduced-Riboflavin:Nad+ Oxidoreductase (EC 1.5.1.30, 1.5.1.41), encoded by lde:LDBND_1905.
- NADH + FAD + H+ <-> NAD + FADH2 in the cytosol. Fadh2:Nad+ Oxidoreductase (EC 1.5.1.37), encoded by lde:LDBND_1905.
- Aldoxime <-> R-CN + H2O in the cytosol. Acetaldehyde oxime hydro-lyase (EC 4.99.1.5), encoded by noh:G5V57_16060.
- 2 S-Adenosyl-L-methionine + Cobalt-precorrin 6B <-> Cobalt-precorrin 8 + CO2 + 2 S-Adenosyl-homocysteine + H+ in the cytosol. precorrin-6Y C5,15-methyltransferase (decarboxylating) (EC 2.1.1.132), encoded by pyw:PYWP30_00407.
- ATP + D-Fructose <-> ADP + H+ + D-fructose-6-phosphate in the cytosol. Fructokinase (EC 2.7.1.1, 2.7.1.4), encoded by kpf:IX53_03540.
- H2O + ATP + Selenomethionine <-> Se-Adenosylselenomethionine + Phosphate + PPi + H+ in the cytosol. Atp:L-Selenomethione S-Adenosyltransferase (EC 2.5.1.6), encoded by amo:Anamo_0521.
- Citrate <-> Isocitrate in the cytosol. Aconitate Hydratase, Glyoxysome (EC 4.2.1.3), encoded by cpor:BED41_03185.
- UDP-L-arabinofuranose <-> UDP-L-arabinose in the cytosol. Os03g0599800 protein (EC 5.4.99.30), encoded by meg:DKB62_11255.
- H2O [extracellular] + 2 K+ [extracellular] + 3 Na+ [extracellular] + ATP [cytosol] <-> 2 K+ [cytosol] + 3 Na+ [cytosol] + ADP [cytosol] + Phosphate [cytosol] + H+ [cytosol]. Sodium Pump (EC 3.6.3.9, 7.2.2.l), no gene assigned.
- dATP + 0.5 dCTP + TTP + 0.5 dGTP + 4 ATP + H2O -> DNA replication + 4 ADP + 4 Phosphate + PPi in the cytosol. DNA replication, no gene assigned.
- CDP-1,2-ditetradecanoylglycerol + H2O <-> CMP + H+ + 1,2-ditetradecanoyl-sn-glycerol 3-phosphate in the cytosol. CDP-Diacylglycerol pyrophostatase (n-C14:0) (EC 3.6.1.26), no gene assigned.
- 1,2-ditetradecanoyl-sn-glycerol 3-phosphate + H2O <-> 2 H+ + Myristic acid + 1-tetradecanoyl-sn-glycerol 3-phosphate in the cytosol. Phospholipase A2 (phosphatidate, n-C14:0) (periplasm) (EC 3.1.1.4), no gene assigned.
- 1-tetradecanoyl-sn-glycerol 3-phosphate + H2O <-> H+ + Glycerol-3-phosphate + Myristic acid in the cytosol. Lysophospholipase L1 (2-acylglycerophosphotidate, n-C14:0) (periplasm) (EC 3.1.1.5), no gene assigned.
- H2O + 2-hexadecanoyl-sn-glycerol 3-phosphate <-> 2 H+ + Glycerol-3-phosphate + Palmitate in the cytosol. Lysophospholipase L2 (2-acylglycerophosphotidate, n-C16:0) (EC 3.1.1.5), no gene assigned.
- Glycerol-3-phosphate + CDP-1,2-ditetradecanoylglycerol <-> CMP + Phosphatidylglycerophosphate ditetradecanoyl in the cytosol. Phosphatidylglycerol synthase (n-C14:0) (EC 2.7.8.5), no gene assigned.
- 0.005 Phosphatidylglycerophosphate ditetradecanoyl + 0.005 Phosphatidylglycerophosphate dihexadecanoyl + 0.005 Phosphatidylglycerol dioctadecanoyl + 0.005 Diglucosyl-1,2 dipalmitoylglycerol + 0.005 Diglucosyl-1,2 dimyristoylglycerol + 0.005 Monoglucosyl-1,2 dipalmitoylglycerol + 0.005 Monoglucosyl-1,2 dimyristoylglycerol -> Lipid in the cytosol. Lipid composition, no gene assigned.
- H+ + Glycerol-3-phosphate + Palmitoyl-CoA <-> 1-hexadecanoyl-sn-glycerol 3-phosphate + CoA in the cytosol. Glycerol-3-Phosphate: Acyl-Coa Acyltransferase (16:0) (EC 2.3.1.15), no gene assigned.
- Palmitoyl-CoA + 1-hexadecanoyl-sn-glycerol 3-phosphate <-> CoA + 1,2-dihexadecanoyl-sn-glycerol 3-phosphate in the cytosol. palmitoyl-1-acylglycerol-3-phosphate O-acyltransferase (EC 2.3.1.51), no gene assigned.
- 1,2-dihexadecanoyl-sn-glycerol 3-phosphate + H2O <-> 2-hexadecanoyl-sn-glycerol 3-phosphate + H+ + Palmitate in the cytosol. Phospholipase A1 (phosphatidate, n-C16:0) (periplasm) (EC 3.1.1.32), no gene assigned.
- ATP + 1,2-Diacyl-sn-glycerol dihexadecanoyl <-> ADP + 1,2-dihexadecanoyl-sn-glycerol 3-phosphate in the cytosol. diacylglycerol kinase (n-C16:0) (EC 2.7.1.107), no gene assigned.
- CDP-1,2-dihexadecanoylglycerol + H2O <-> CMP + H+ + 1,2-dihexadecanoyl-sn-glycerol 3-phosphate in the cytosol. CDP-Diacylglycerol pyrophostatase (n-C16:0) (EC 3.6.1.26), no gene assigned.
- CDP-1,2-dihexadecanoylglycerol + Glycerol-3-phosphate <-> CMP + Phosphatidylglycerophosphate dihexadecanoyl in the cytosol. Phosphatidylglycerol synthase (n-C16:0) (EC 2.7.8.5), no gene assigned.
- H2O + 1-octadecanoyl-sn-glycerol 3-phosphate <-> H+ + Glycerol-3-phosphate + ocdca in the cytosol. Lysophospholipase L1 (2-acylglycerophosphotidate, n-C18:0) (periplasm) (EC 3.1.1.5), no gene assigned.
- H2O + 1,2-dioctadecanoyl-sn-glycerol 3-phosphate <-> ocdca + 1-octadecanoyl-sn-glycerol 3-phosphate + 2 H+ in the cytosol. Phospholipase A2 (phosphatidate, n-C18:0) (periplasm) (EC 3.1.1.4), no gene assigned.
- 1,2-Diacyl-sn-glycerol ditetradecanoyl + ATP <-> ADP + 1,2-ditetradecanoyl-sn-glycerol 3-phosphate in the cytosol. diacylglycerol kinase (n-C14:0) (EC 2.7.1.107), no gene assigned.
- NADPH + O2 + 2 H+ + Palmitoyl-CoA <-> 2 H2O + NADP + Hexadecenoyl-CoA in the cytosol. Palmitoyl-CoA desaturase (n-C16:0CoA -> n-C16:1CoA), no gene assigned.
- Hexadecenoyl-CoA + 7 H2O + 7 NAD + 6 O2 + 7 CoA <-> 7 NADH + 8 Acetyl-CoA + 6 H2O2 + 8 H+ in the cytosol. Fatty acid oxidation (double bond on odd num. carbon), peroxisomal, no gene assigned.
- 6 NADH + PPi + AMP + 7 Acetyl-CoA + 7 H+ + 6 FADH2 -> Myristic acid + 6 H2O + ATP + 6 NAD + 7 CoA + 6 FAD in the cytosol. Fatty acid oxidation (tetradecanoate), no gene assigned.
- 8 NADH + PPi + AMP + 9 Acetyl-CoA + 9 H+ + 8 FADH2 -> 8 H2O + ATP + 8 NAD + 9 CoA + 8 FAD + ocdca in the cytosol. Fatty acid oxidation (octadecanoate), no gene assigned.
- 7 NADH + PPi + AMP + 8 Acetyl-CoA + 8 H+ + 7 FADH2 -> 7 H2O + ATP + 7 NAD + 8 CoA + 7 FAD + Palmitate in the cytosol. Fatty acid oxidation (n-C16:0), no gene assigned.
- 0.005 BIOT + 0.005 PAN + 0.005 Pyridoxol + 0.005 Folate + 0.005 Nicotinamide + 0.005 ABEE + 0.005 Riboflavin + 0.005 Thiamin + 0.005 Co2+ + 0.005 Mn2+ + 0.005 Mg + 0.005 Na+ + 0.005 Ca2+ + 0.005 Fe2+ + 0.005 K+ + 0.005 Cl- + 0.005 Acetyl-CoA + 0.0005 CoA + 0.0005 FAD + 0.005 NAD + 0.005 NADH + 0.005 NADP + 0.005 NADPH + 0.005 ATP + 0.005 ADP + 0.5 Phosphate + 0.005 PPi + 0.005 GTP + 0.005 GDP -> Cofactor Pool in the cytosol. Cofactor Pool, no gene assigned.
- 1,2-Diacyl-sn-glycerol dihexadecanoyl + UDP-glucose <-> UDP + Monoglucosyl-1,2 dipalmitoylglycerol in the cytosol. palmitoyl-UDP-glucosyltransferase (monoglucosyl), no gene assigned.
- UDP-glucose + Monoglucosyl-1,2 dipalmitoylglycerol <-> UDP + Diglucosyl-1,2 dipalmitoylglycerol in the cytosol. palmitoyl-UDP-glucosyltransferase (diglucosyl), no gene assigned.
- UDP-glucose + 1,2-Diacyl-sn-glycerol ditetradecanoyl <-> UDP + Monoglucosyl-1,2 dimyristoylglycerol in the cytosol. myristoyl-UDP-glucosyltransferase (monoglucosyl), no gene assigned.
- UDP-glucose + Monoglucosyl-1,2 dimyristoylglycerol <-> UDP + Diglucosyl-1,2 dimyristoylglycerol in the cytosol. myristoyl-UDP-glucosyltransferase (diglucosyl), no gene assigned.
- 0.5 CTP + 0.5 UTP + 2 ATP + 0.5 GTP + H2O -> RNA transcription + 2 ADP + 2 Phosphate + PPi in the cytosol. RNA transcription, no gene assigned.
- NADPH + H+ + 2-Aceto-2-hydroxybutanoate <-> H2O + NADP + 3MOP in the cytosol. Lumped Isoleucine Synthesis (EC 1.1.1.86, 4.2.1.9), no gene assigned.
- L-Valine + 3MOP <-> 3-Methyl-2-oxobutanoate + L-Isoleucine in the cytosol. Valine:(S)-3-methyl-2-oxopentanoate aminotransferase (EC 2.6.1.32), no gene assigned.
- NH3 + H+ + 5-Dehydroquinate -> ABEE + 4 H2O in the cytosol. RXN-10033, no gene assigned.
- cardiolipin tetraoctadecanoyl + H2O <-> 1,2-dioctadecanoyl-sn-glycerol 3-phosphate + Phosphatidylglycerol dioctadecanoyl in the cytosol. cardiolipin hydrolase (periplasm, n-C18:0), no gene assigned.
- 2 Phosphatidylglycerol dioctadecanoyl <-> Glycerol + cardiolipin tetraoctadecanoyl in the cytosol. cardiolipin synthase (periplasmic, n-C18:0), no gene assigned.

Genes: agv:OJF2_64560, xhy:FZ025_16415, rhj:HZY79_12550, cpor:BED41_06010, dex:HWD60_19000, alv:Alvin_2457, bpf:BpOF4_02070, pser:ABRG53_f007, cpor:BED41_09925, amic:Ami3637_12605, vei:Veis_0353, lagg:B0E33_10030, pfac:PFJ30894_00080, ccup:BKK81_28165, mets:DK389_07795, dal:Dalk_2742, aco:Amico_0289, des:DSOUD_2773, aco:Amico_0969, age:AA314_04444, cpaf:C6V80_04745, kst:KSMBR1_1896, fsi:Flexsi_2012, nam:NAMH_0079, nap:C3L23_05350, tte:TTE0696, mta:Moth_1911, aco:Amico_1043, aco:Amico_1013, pmob:HG718_01310, brk:CWS35_01960, rpx:Rpdx1_0803, smul:SMUL_3088, star:G3545_22785, gak:X907_0578, sbr:SY1_17630, eac:EAL2_808p05940, cpor:BED41_02060, euu:ADJ67_05895, sbr:SY1_17640, sbr:SY1_17650, eac:EAL2_808p05950, pecq:AD017_30410, aco:Amico_0795, aco:Amico_1018, phx:KGNDJEFE_00335, amo:Anamo_0787, tli:Tlie_0885, rpx:Rpdx1_4216, tai:Taci_0964, aco:Amico_0796, cpor:BED41_08365, aco:Amico_1017, eac:EAL2_808p05970, now:GBF35_11770, mmil:sm9_1609, aba:Acid345_4728, ag:AAC45415, ppsy:AOC04_22970, aco:Amico_1583, aco:Amico_1584, cpro:CPRO_23370, pfac:PFJ30894_00496, mro:MROS_1678, brn:D1F64_02115, this:HZT40_01845, tli:Tlie_1202, tli:Tlie_1201, tli:Tlie_1203, dat:HRM2_26580, pls:VT03_30085, tli:Tlie_1762, afn:Acfer_2041, ain:Acin_0228, erm:EYR00_11880, eft:M395_04380, tli:Tlie_1732, pmq:PM3016_6066, aco:Amico_0292, bcx:BCA_1108, lfb:C1X05_06735, sta:STHERM_c19760, leo:AMK43_02720, psac:PSM36_2447, lwd:JCM16777_0427, rsa:RSal33209_0845, fes:HER31_17020, eft:M395_04340, ruj:E5Z56_02985, sox:TM7x_03495, fki:FK004_05220, brd:JL11_12230, dpg:DESPIGER_0837, rce:RC1_0467, rpc:RPC_0660, aco:Amico_1031, lde:LDBND_1905, noh:G5V57_16060, pyw:PYWP30_00407, kpf:IX53_03540, amo:Anamo_0521, cpor:BED41_03185, meg:DKB62_11255